A KEGG organism pathway
Organism: Rhodococcus sp. NJ-530 (Prokaryotes > Bacteria > Actinomycetota > Rhodococcus)
Projected from a reference pathway through KEGG orthologs, so not all of it need apply to this organism.
Only part of this genome's gene assignments is listed here.

[Reactions]
- D-Glyceraldehyde 3-phosphate <=> 3-Phospho-D-glyceroyl phosphate. D-Glyceraldehyde 3-phosphate + Orthophosphate + NAD+ <=> 3-Phospho-D-glyceroyl phosphate + NADH + H+ (R01061, EC 1.2.1.12). Catalysed by glyceraldehyde 3-phosphate dehydrogenase (phosphorylating): gap (EHW12_14705).
- 3-Phospho-D-glyceroyl phosphate <=> 3-Phospho-D-glycerate. ATP + 3-Phospho-D-glycerate <=> ADP + 3-Phospho-D-glyceroyl phosphate (R01512, EC 2.7.2.3). Catalysed by phosphoglycerate kinase: pgk (EHW12_14710).
- Phosphoenolpyruvate => Pyruvate. ATP + Pyruvate <=> ADP + Phosphoenolpyruvate (R00200, EC 2.7.1.40). Catalysed by pyruvate kinase: pyk (EHW12_16265).
- D-Fructose 1,6-bisphosphate => D-Fructose 6-phosphate. D-Fructose 1,6-bisphosphate + H2O <=> D-Fructose 6-phosphate + Orthophosphate (R00762, EC 3.1.3.11). Catalysed by fructose-1,6-bisphosphatase II: glpX (EHW12_21035).
- [Dihydrolipoyllysine-residue acetyltransferase] S-acetyldihydrolipoyllysine <=> Acetyl-CoA + Enzyme N6-(dihydrolipoyl)lysine. Acetyl-CoA + Enzyme N6-(dihydrolipoyl)lysine <=> CoA + [Dihydrolipoyllysine-residue acetyltransferase] S-acetyldihydrolipoyllysine (R02569, EC 2.3.1.12). Catalysed by pyruvate dehydrogenase E2 component (dihydrolipoyllysine-residue acetyltransferase): EHW12_24820.
- Enzyme N6-(dihydrolipoyl)lysine <=> Enzyme N6-(lipoyl)lysine. Enzyme N6-(dihydrolipoyl)lysine + NAD+ <=> Enzyme N6-(lipoyl)lysine + NADH + H+ (R07618, EC 1.8.1.4). Catalysed by dihydrolipoyl dehydrogenase: lpdA (EHW12_07580), lpdA (EHW12_22810), lpdA (EHW12_24845), lpdA (EHW12_29655).
- Acetate => Acetyl-CoA. ATP + Acetate + CoA <=> AMP + Diphosphate + Acetyl-CoA (R00235, EC 6.2.1.1). Catalysed by acetyl-CoA synthetase: EHW12_28530.
- Acetaldehyde <=> Acetate. Acetaldehyde + NAD+ + H2O <=> Acetate + NADH + H+ (R00710, EC 1.2.1.3). Catalysed by aldehyde dehydrogenase (NAD+): EHW12_16445.

The pathway described above: Glycolysis / Gluconeogenesis - Rhodococcus sp. NJ-530
KEGG pathway rhon00010
Class: Metabolism > Carbohydrate metabolism

[Modules complete in this genome]
- Glycolysis, core module involving three-carbon compounds (M00002)
- Gluconeogenesis, oxaloacetate => fructose-6P (M00003)
- Glycolysis (Embden-Meyerhof pathway), glucose => pyruvate (M00001)
